S19_minglc_871_04-11-2021 (andreas-wagner-uzh/community-assembly-2022): Glycine, serine and threonine metabolism
Organism: an organism or community that the file does not name
5 reactions.
The model file names no subsystems; reactions are grouped by the subsystem or pathway that their identifiers have in BiGG, VMH, KEGG or MetaCyc, so a group may be only a fragment of its pathway.

1. Succinyl-CoA:glycine C-succinyl-transferase(decarboxylating)
   Glycine + Succinyl-CoA => CoA + CO2 + 5aop  (cytosol)

2. S-Adenosyl-L-methionine:guanidinoacetate N-methyltransferase
   S-Adenosyl-L-methionine + Glycocyamine => S-Adenosyl-homocysteine + Creatine  (cytosol)

3. S-Adenosyl-L-methionine:glycine methyltransferase
   S-Adenosyl-L-methionine + Glycine <=> S-Adenosyl-homocysteine + sarcs  (cytosol)

4. L-2,4-diaminobutyrate:2-oxoglutarate 4-aminotransferase
   L-Glutamate + aspsa => 2-Oxoglutarate + L-2,4-Diaminobutyrate  (cytosol)

5. L-serine ammonia-lyase
   L-Serine <=> NH3 + Pyruvate  (cytosol)